Cell Envelope Biosynthesis in Synechococcus elongatus PCC 7942 = FACHB-805
Subsystem of synechococcus_standard (Robaina/cgem_galapagos), a genome-scale metabolic model of Synechococcus elongatus PCC 7942 = FACHB-805. It holds 56 reactions and 1 gene.
The model file names no subsystems; reactions are grouped by the subsystem or pathway that their identifiers have in BiGG, VMH, KEGG or MetaCyc, so a group may be only a fragment of its pathway.

1. Glucosamine-1-phosphate N-acetyltransferase (G1PACT), EC 2.3.1.157, 2.3.1.4
   Acetyl-CoA + alpha-D-Glucosamine 1-phosphate => N-Acetyl-alpha-D-glucosamine 1-phosphate + CoA + H+  (cytosol)
   Genes: None [Synpcc7942_0288]

2. UDP-N-acetylglucosamine diphosphorylase (UAGDP), EC 2.7.7.23
   N-Acetyl-alpha-D-glucosamine 1-phosphate + H+ + UTP => Diphosphate + UDP-N-acetyl-D-glucosamine  (cytosol)
   Genes: None [Synpcc7942_0288]

3. UDP-N-acetylglucosamine 1-carboxyvinyltransferase (UAGCVT), EC 2.5.1.7
   Phosphoenolpyruvate + UDP-N-acetyl-D-glucosamine => Orthophosphate + UDP-N-acetyl-3-(1-carboxyvinyl)-D-glucosamine  (cytosol)
   Genes: None [Synpcc7942_0715]

4. UDP-N-acetylenolpyruvoylglucosamine reductase (UAPGR), EC 1.3.1.98
   H+ + NADPH + UDP-N-acetyl-3-(1-carboxyvinyl)-D-glucosamine <=> NADP+ + UDP-N-acetylmuramate  (cytosol)
   Genes: None [Synpcc7942_1740]

5. UDP-N-acetylmuramoyl-L-alanine synthetase (UAMAS), EC 6.3.2.8
   L-Alanine + ATP + UDP-N-acetylmuramate => ADP + H+ + Orthophosphate + UDP-N-acetylmuramoyl-L-alanine  (cytosol)
   Genes: None [Synpcc7942_1741]

6. UDP-N-acetylmuramoyl-L-alanyl-D-glutamate synthetase (UAMAGS), EC 6.3.2.9
   ATP + D-Glutamate + UDP-N-acetylmuramoyl-L-alanine => ADP + H+ + Orthophosphate + UDP-N-acetylmuramoyl-L-alanyl-D-glutamate  (cytosol)
   Genes: None [Synpcc7942_1667]

7. UDP-N-acetylmuramoyl-L-alanyl-D-glutamyl-meso-2,6-diaminopimelate synthetase (UAAGDS), EC 6.3.2.13
   meso-2,6-Diaminoheptanedioate + ATP + UDP-N-acetylmuramoyl-L-alanyl-D-glutamate => ADP + H+ + Orthophosphate + UDP-N-acetylmuramoyl-L-alanyl-D-gamma-glutamyl-meso-2,6-diaminopimelate  (cytosol)
   Genes: None [Synpcc7942_1484]

8. UDP-N-acetylmuramoyl-L-alanyl-D-glutamyl-meso-2,6-diaminopimeloyl-D-alanyl-D-alanine synthetase (UGMDDS), EC 6.3.2.10
   D-Alanyl-D-alanine + ATP + UDP-N-acetylmuramoyl-L-alanyl-D-gamma-glutamyl-meso-2,6-diaminopimelate => ADP + H+ + Orthophosphate + UDP-N-acetylmuramoyl-L-alanyl-D-glutamyl-6-carboxy-L-lysyl-D-alanyl-D-alanine  (cytosol)
   Genes: None [Synpcc7942_1841]

9. Phospho-N-acetylmuramoyl-pentapeptide-transferase (meso-2,6-diaminopimelate) (PAPPT3), EC 2.7.8.13
   Undecaprenyl phosphate + UDP-N-acetylmuramoyl-L-alanyl-D-glutamyl-6-carboxy-L-lysyl-D-alanyl-D-alanine => Undecaprenyl-diphospho-N-acetylmuramoyl-L-alanyl-D-glutamyl-meso-2,6-diaminopimeloyl-D-alanyl-D-alanine + UMP  (cytosol)
   Genes: None [Synpcc7942_0152]

10. UDP-N-acetylglucosamine-N-acetylmuramyl-(pentapeptide)pyrophosphoryl-undecaprenol N-acetylglucosamine transferase (UAGPT3), EC 2.4.1.227
   UDP-N-acetyl-D-glucosamine + Undecaprenyl-diphospho-N-acetylmuramoyl-L-alanyl-D-glutamyl-meso-2,6-diaminopimeloyl-D-alanyl-D-alanine => H+ + Undecaprenyl-diphospho-N-acetylmuramoyl-(N-acetylglucosamine)-L-ala-D-glu-meso-2,6-diaminopimeloyl-D-ala-D-ala + UDP  (cytosol)
   Genes: None [Synpcc7942_2312]

11. UDP-N-acetylglucosamine 2-epimerase (UAG2E), EC 5.1.3.14
   UDP-N-acetyl-D-glucosamine <=> UDP-N-acetyl-D-mannosamine  (cytosol)
   Genes: None [Synpcc7942_0552]

12. UDP-N-acetylglucosamine:undecaprenylphosphate N-acetylglucosamine -1-phosphate transferase (ACGAMT)
   UDP-N-acetyl-D-glucosamine + Undecaprenyl phosphate => UMP + Undecaprenyl diphospho N-acetyl-glucosamine  (cytosol)
   Genes: None [Synpcc7942_0281]

13. D-alanine-D-alanine ligase (reversible) (ALAALAr), EC 6.3.2.4
   2 D-Alanine + ATP => ADP + D-Alanyl-D-alanine + H+ + Orthophosphate  (cytosol)
   Genes: None [Synpcc7942_2375]

14. Glucose-1-phosphate thymidylyltransferase (G1PTT), EC 2.7.7.24
   dTTP + D-Glucose 1-phosphate + H+ => dTDP-glucose + Diphosphate  (cytosol)
   Genes: None [Synpcc7942_2101]

15. DTDPglucose 4,6-dehydratase (TDPGDH), EC 4.2.1.46
   dTDP-glucose => 4,6-Dideoxy-4-oxo-dTDP-D-glucose + H2O  (cytosol)
   Genes: None [Synpcc7942_2100]

16. DTDP-4-dehydrorhamnose 3,5-epimerase (TDPDRE), EC 5.1.3.13
   4,6-Dideoxy-4-oxo-dTDP-D-glucose => dTDP-4-dehydro-6-deoxy-L-mannose  (cytosol)
   Genes: None [Synpcc7942_2098] or None [Synpcc7942_0058]

17. DTDP-4-dehydrorhamnose reductase (TDPDRR), EC 1.1.1.133
   dTDP-4-dehydro-6-deoxy-L-mannose + H+ + NADPH => dTDP-6-deoxy-L-mannose + NADP+  (cytosol)
   Genes: None [Synpcc7942_2099]

18. UTP-glucose-1-phosphate uridylyltransferase (irreversible) (GALUi), EC 2.7.7.64, 2.7.7.9
   D-Glucose 1-phosphate + H+ + UTP <=> Diphosphate + UDP-glucose  (cytosol)
   Genes: None [Synpcc7942_1973]

19. UDPglucose 6-dehydrogenase (UDPGD), EC 1.1.1.22
   H2O + 2 NAD+ + UDP-glucose => 3 H+ + 2 NADH + UDP-D-glucuronate  (cytosol)
   Genes: None [Synpcc7942_0973]

20. Glutamine-fructose-6-phosphate transaminase (GF6PTA), EC 2.6.1.16
   D-Fructose 6-phosphate + L-Glutamine <=> D-Glucosamine 6-phosphate + L-Glutamate  (cytosol)
   Genes: None [Synpcc7942_0534]

21. Phosphoglucosamine mutase (PGAMT), EC 5.4.2.10
   alpha-D-Glucosamine 1-phosphate <=> D-Glucosamine 6-phosphate  (cytosol)
   Genes: None [Synpcc7942_2132]

22. Glutamate racemase (GLUR), EC 5.1.1.3
   D-Glutamate <=> L-Glutamate  (cytosol)
   Genes: None [Synpcc7942_2361]

23. D-glucose cytidylyltransferase (G1PCTYT), EC 2.7.7.33
   CTP + D-Glucose 1-phosphate + H+ => CDP-glucose + Diphosphate  (cytosol)
   Genes: None [Synpcc7942_0062]

24. CDP glucose 4 6 dehydratase (CDPGLC46DH), EC 4.2.1.45
   CDP-glucose => CDP-4-dehydro-6-deoxy-D-glucose + H2O  (cytosol)
   Genes: None [Synpcc7942_0061]

25. Enoyl-[acyl-carrier-protein] reductase (NADPH) (n-C4:0) (EAR40y), EC 2.3.1.86
   But-2-enoyl-[acyl-carrier protein] + H+ + NADPH => Butyryl-[acp] + NADP+  (cytosol)
   Genes: None [Synpcc7942_0126]

26. 3-oxoacyl-[acyl-carrier-protein] synthase (n-C6:0) (3OAS60), EC 2.3.1.86
   Butyryl-[acp] + H+ + Malonyl-[acyl-carrier protein] => 3-Oxohexanoyl-[acp] + Acyl-carrier protein + CO2  (cytosol)
   Genes: None [Synpcc7942_0537]

27. 3-oxoacyl-[acyl-carrier-protein] reductase (n-C6:0) (3OAR60), EC 1.1.1.100, 2.3.1.-, 2.3.1.85
   3-Oxohexanoyl-[acp] + H+ + NADPH <=> (R)-3-Hydroxyhexanoyl-[acp] + NADP+  (cytosol)
   Genes: None [Synpcc7942_0684]

28. 3-hydroxyacyl-[acyl-carrier-protein] dehydratase (n-C6:0) (3HAD60), EC 2.3.1.-, 2.3.1.85, 2.3.1.86
   (R)-3-Hydroxyhexanoyl-[acp] <=> H2O + trans-Hex-2-enoyl-[acp]  (cytosol)
   Genes: None [Synpcc7942_0930]

29. Enoyl-[acyl-carrier-protein] reductase (NADPH) (n-C6:0) (EAR60y), EC 2.3.1.86
   H+ + NADPH + trans-Hex-2-enoyl-[acp] => Hexanoyl-[acp] + NADP+  (cytosol)
   Genes: None [Synpcc7942_0126]

30. 3-oxoacyl-[acyl-carrier-protein] synthase (n-C8:0) (3OAS80), EC 2.3.1.86
   H+ + Hexanoyl-[acp] + Malonyl-[acyl-carrier protein] => 3-Oxooctanoyl-[acp] + Acyl-carrier protein + CO2  (cytosol)
   Genes: None [Synpcc7942_0537]

31. 3-oxoacyl-[acyl-carrier-protein] reductase (n-C8:0) (3OAR80), EC 1.1.1.100, 2.3.1.-, 2.3.1.85
   3-Oxooctanoyl-[acp] + H+ + NADPH <=> (3R)-3-Hydroxyoctanoyl-[acyl-carrier protein] + NADP+  (cytosol)
   Genes: None [Synpcc7942_0684]

32. 3-hydroxyacyl-[acyl-carrier-protein] dehydratase (n-C8:0) (3HAD80), EC 2.3.1.-, 2.3.1.85, 2.3.1.86
   (3R)-3-Hydroxyoctanoyl-[acyl-carrier protein] <=> H2O + trans-Oct-2-enoyl-[acp]  (cytosol)
   Genes: None [Synpcc7942_0930]

33. Enoyl-[acyl-carrier-protein] reductase (NADH) (n-C8:0) (EAR80y), EC 2.3.1.86
   H+ + NADPH + trans-Oct-2-enoyl-[acp] => NADP+ + Octanoyl-[acp]  (cytosol)
   Genes: None [Synpcc7942_0126]

34. 3-oxoacyl-[acyl-carrier-protein] synthase (n-C10:0) (3OAS100), EC 2.3.1.86
   H+ + Malonyl-[acyl-carrier protein] + Octanoyl-[acp] => 3-Oxodecanoyl-[acp] + Acyl-carrier protein + CO2  (cytosol)
   Genes: None [Synpcc7942_0537]

35. 3-oxoacyl-[acyl-carrier-protein] reductase (n-C10:0) (3OAR100), EC 1.1.1.100, 2.3.1.-, 2.3.1.85
   3-Oxodecanoyl-[acp] + H+ + NADPH <=> (3R)-3-Hydroxydecanoyl-[acyl-carrier protein] + NADP+  (cytosol)
   Genes: None [Synpcc7942_0684]

36. 3-hydroxyacyl-[acyl-carrier-protein] dehydratase (n-C10:0) (3HAD100), EC 2.3.1.-, 2.3.1.85, 2.3.1.86
   (3R)-3-Hydroxydecanoyl-[acyl-carrier protein] <=> H2O + trans-Dec-2-enoyl-[acp]  (cytosol)
   Genes: None [Synpcc7942_0930]

37. Enoyl-[acyl-carrier-protein] reductase (NADPH) (n-C10:0) (EAR100y), EC 2.3.1.86
   H+ + NADPH + trans-Dec-2-enoyl-[acp] => Decanoyl-[acp] + NADP+  (cytosol)
   Genes: None [Synpcc7942_0126]

38. 3-oxoacyl-[acyl-carrier-protein] synthase (n-C12:0) (3OAS120), EC 2.3.1.86
   Decanoyl-[acp] + H+ + Malonyl-[acyl-carrier protein] => 3-Oxododecanoyl-[acp] + Acyl-carrier protein + CO2  (cytosol)
   Genes: None [Synpcc7942_0537]

39. 3-oxoacyl-[acyl-carrier-protein] reductase (n-C12:0) (3OAR120), EC 1.1.1.100, 2.3.1.-, 2.3.1.85
   3-Oxododecanoyl-[acp] + H+ + NADPH <=> (R)-3-Hydroxydodecanoyl-[acp] + NADP+  (cytosol)
   Genes: None [Synpcc7942_0684]

40. 3-hydroxyacyl-[acyl-carrier-protein] dehydratase (n-C12:0) (3HAD120), EC 2.3.1.-, 2.3.1.85, 2.3.1.86
   (R)-3-Hydroxydodecanoyl-[acp] <=> H2O + trans-Dodec-2-enoyl-[acp]  (cytosol)
   Genes: None [Synpcc7942_0930]

41. Enoyl-[acyl-carrier-protein] reductase (NADPH) (n-C12:0) (EAR120y), EC 2.3.1.86
   H+ + NADPH + trans-Dodec-2-enoyl-[acp] => Dodecanoyl-[acyl-carrier protein] + NADP+  (cytosol)
   Genes: None [Synpcc7942_0126]

42. 3-oxoacyl-[acyl-carrier-protein] synthase (n-C14:0) (3OAS140), EC 2.3.1.86
   Dodecanoyl-[acyl-carrier protein] + H+ + Malonyl-[acyl-carrier protein] => 3-Oxotetradecanoyl-[acp] + Acyl-carrier protein + CO2  (cytosol)
   Genes: None [Synpcc7942_0537]

43. 3-oxoacyl-[acyl-carrier-protein] reductase (n-C14:0) (3OAR140), EC 1.1.1.100, 2.3.1.-, 2.3.1.85
   3-Oxotetradecanoyl-[acp] + H+ + NADPH <=> (3R)-3-Hydroxytetradecanoyl-[acyl-carrier protein] + NADP+  (cytosol)
   Genes: None [Synpcc7942_0684]

44. 3-hydroxyacyl-[acyl-carrier-protein] dehydratase (n-C14:0) (3HAD140), EC 2.3.1.-, 2.3.1.85, 2.3.1.86
   (3R)-3-Hydroxytetradecanoyl-[acyl-carrier protein] <=> H2O + trans-Tetradec-2-enoyl-[acp]  (cytosol)
   Genes: None [Synpcc7942_0930]

45. Enoyl-[acyl-carrier-protein] reductase (NADPH) (n-C14:0) (EAR140y), EC 2.3.1.86
   H+ + NADPH + trans-Tetradec-2-enoyl-[acp] => Tetradecanoyl-[acp] + NADP+  (cytosol)
   Genes: None [Synpcc7942_0126]

46. 3-oxoacyl-[acyl-carrier-protein] synthase (n-C16:0) (3OAS160), EC 2.3.1.86
   H+ + Malonyl-[acyl-carrier protein] + Tetradecanoyl-[acp] => 3-Oxohexadecanoyl-[acp] + Acyl-carrier protein + CO2  (cytosol)
   Genes: None [Synpcc7942_0537]

47. 3-oxoacyl-[acyl-carrier-protein] reductase (n-C16:0) (3OAR160), EC 1.1.1.100, 2.3.1.-, 2.3.1.85
   3-Oxohexadecanoyl-[acp] + H+ + NADPH <=> (3R)-3-Hydroxypalmitoyl-[acyl-carrier protein] + NADP+  (cytosol)
   Genes: None [Synpcc7942_0684]

48. 3-hydroxyacyl-[acyl-carrier-protein] dehydratase (n-C16:0) (3HAD160), EC 2.3.1.-, 2.3.1.85, 2.3.1.86
   (3R)-3-Hydroxypalmitoyl-[acyl-carrier protein] <=> H2O + trans-Hexadec-2-enoyl-[acp]  (cytosol)
   Genes: None [Synpcc7942_0930]

49. Enoyl-[acyl-carrier-protein] reductase (NADPH) (n-C16:0) (EAR160y), EC 1.3.1.10
   H+ + NADPH + trans-Hexadec-2-enoyl-[acp] => NADP+ + (9Z)-Hexadecanoyl-[acp]  (cytosol)
   Genes: None [Synpcc7942_0126]

50. 3-oxoacyl-[acyl-carrier-protein] synthase (n-C18:0) (3OAS180), EC 2.3.1.41
   H+ + Malonyl-[acyl-carrier protein] + (9Z)-Hexadecanoyl-[acp] => 3-Oxostearoyl-[acp] + Acyl-carrier protein + CO2  (cytosol)
   Genes: None [Synpcc7942_0537]

51. 3-oxoacyl-[acyl-carrier-protein] reductase (n-C18:0) (3OAR180), EC 1.1.1.100
   3-Oxostearoyl-[acp] + H+ + NADPH <=> 3-Hydroxyoctadecanoyl-[acp] + NADP+  (cytosol)
   Genes: None [Synpcc7942_0684]

52. 3-hydroxyacyl-[acyl-carrier-protein] dehydratase (n-C18:0) (3HAD180), EC 2.3.1.-, 4.2.1.-, 4.2.1.61
   3-Hydroxyoctadecanoyl-[acp] <=> H2O + (2E)-Octadecenoyl-[acp]  (cytosol)
   Genes: None [Synpcc7942_0930]

53. Enoyl-[acyl-carrier-protein] reductase (NADPH) (n-C18:0) (EAR180y), EC 1.3.1.10
   H+ + NADPH + (2E)-Octadecenoyl-[acp] <=> NADP+ + Octadecanoyl-[acyl-carrier protein]  (cytosol)
   Genes: None [Synpcc7942_0126]

54. Acyl-[acyl-carrier-protein] synthetase (n-C18:0) (AACPS6), EC 6.2.1.20
   Acyl-carrier protein + ATP + Octadecanoate (n-C18:0) => AMP + Octadecanoyl-[acyl-carrier protein] + Diphosphate  (cytosol)
   Genes: None [Synpcc7942_0918]

55. GDP-D-mannose dehydratase (GMAND), EC 4.2.1.47
   GDP-mannose => GDP-4-dehydro-6-deoxy-D-mannose + H2O  (cytosol)
   Genes: None [Synpcc7942_1342]

56. Undecaprenyl-diphosphatase (UDCPDP)
   H2O + di-trans,poly-cis-Undecaprenyl diphosphate => H+ + Orthophosphate + Undecaprenyl phosphate  (cytosol)
   Genes: None [Synpcc7942_1967]